# Penicillin and cephalosporin biosynthesis - Bacillus sp. V3
KEGG pathway bacv00311
Organism: Bacillus sp. V3 (Prokaryotes > Bacteria > Bacilli > Bacillus)
The steps and any description are KEGG's general ones. This genome's genes are matched to them by orthology.
Only part of this genome's gene assignments is listed here.
Class: Metabolism > Biosynthesis of other secondary metabolites

Penicillins (Penams) and cephalosporins (cephems) are beta-lactam antibiotics containing 6-aminopenicillanate (6-APA) and 7-aminocephalosporanate (7-ACA) nuclei, respectively. 6-APA and 7-ACA are key intermediates for a variety of semisynthetic penicillin and cephalosporin derivatives. Penicillins are produced only by fungi, while cephalosporins (including cephamycins) are produced by fungi and bacteria. Both antibiotics are synthesized from L-2-aminoadipate, L-cysteine and L-valine through a common pathway. It starts with the condensation of these three amino acids by the non-ribosomal peptide synthetase to form the tripeptide delta-(L-2-aminoadipyl)-L-cysteinyl-D-valine (ACV). The linear ACV tripeptide is then converted to bicyclic isopenicillin N by isopenicillin N synthase, in which the beta-lactam ring is formed. Isopenicillin N is the branch point of penicillin and cephalosporin pathways.

Reactions
* Penicillin => 6-Aminopenicillanate. Penicillin + H2O <=> Carboxylate + 6-Aminopenicillanate (R02170, EC 3.5.1.11). Catalysed by penicillin G amidase: I7V34_04405.
